GCA_013009555.1 (dienerlab/2026_strain_course): L-glutamate biosynthesis I
Organism: an organism or community that the file does not name
5 reactions and 8 genes.

- H2O + L-Glutamine -> L-Glutamate + NH3 in the cytosol. L-Glutamine amidohydrolase (EC 3.5.1.38, 3.5.1.1), encoded by CP046176_1_2872 or CP046176_1_3098.
- H2O + NADP + L-Glutamate <-> H+ + NADPH + 2-Oxoglutarate + NH3 in the cytosol. L-Glutamate:NADP+ oxidoreductase (deaminating) (EC 1.4.1.3, 1.4.1.4), encoded by ((CP046176_1_2617 or CP046176_1_3034) and CP046176_1_3033) or CP046176_1_3490 or CP046176_1_3497.
- H2O + L-Asparagine -> NH3 + L-Aspartate in the cytosol. L-Asparagine amidohydrolase (EC 3.5.1.38, 3.5.1.1), encoded by CP046176_1_2872 or CP046176_1_3098.
- L-Aspartate -> NH3 + Fumarate in the cytosol. L-Aspartate ammonia-lyase (EC 4.3.1.1), encoded by CP046176_1_2872 or CP046176_1_2900 or CP046176_1_3098.
- H2O + D-Glutamine -> NH3 + D-Glutamate in the cytosol. D-Glutamine amidohydrolase (EC 3.5.1.38, 3.5.1.1), encoded by CP046176_1_2872 or CP046176_1_3098.

Genes: CP046176_1_2617, CP046176_1_3034, CP046176_1_3033, CP046176_1_3490, CP046176_1_3497, CP046176_1_2872, CP046176_1_3098, CP046176_1_2900